Cardiolipin Biosynthesis CL(16:0/22:5(7Z,10Z,13Z,16Z,19Z)/22:5(4Z,7Z,10Z,13Z,16Z)/18:1(9Z)) (SMP0077629, PW078645)

Organism: Bos taurus
Category: Metabolic

Summary:
Cardiolipin (CL) is an important component of the inner mitochondrial membrane where it constitutes about 20% of the total lipid composition. It is essential for the optimal function of numerous enzymes that are involved in mitochondrial energy metabolism. (Wikipedia) Cardiolipin biosynthesis occurs mainly in the mitochondria, but there also exists an alternative synthesis route for CDP-diacylglycerol that takes place in the endoplasmic reticulum. This second route may supplement this pathway. All membrane-localized enzymes are coloured dark green in the image. First, dihydroxyacetone phosphate (or glycerone phosphate) from glycolysis is used by the cytosolic enzyme glycerol-3-phosphate dehydrogenase [NAD(+)] to synthesize sn-glycerol 3-phosphate. Second, the mitochondrial outer membrane enzyme glycerol-3-phosphate acyltransferase esterifies an acyl-group to the sn-1 position of sn-glycerol 3-phosphate to form 1-acyl-sn-glycerol 3-phosphate (lysophosphatidic acid or LPA). Third, the enzyme 1-acyl-sn-glycerol-3-phosphate acyltransferase converts LPA into phosphatidic acid (PA or 1,2-diacyl-sn-glycerol 3-phosphate) by esterifying an acyl-group to the sn-2 position of the glycerol backbone. PA is then transferred to the inner mitochondrial membrane to continue cardiolipin synthesis. Fourth, magnesium-dependent phosphatidate cytidylyltransferase catalyzes the conversion of PA into CDP-diacylglycerol. Fifth, CDP-diacylglycerol--glycerol-3-phosphate 3-phosphatidyltransferase synthesizes phosphatidylglycerophosphate (PGP). Sixth, phosphatidylglycerophosphatase and protein-tyrosine phosphatase dephosphorylates PGP to form phosphatidylglycerol (PG). Last, cardiolipin synthase catalyzes the synthesis of cardiolipin by transferring a phosphatidyl group from a second CDP-diacylglycerol to PG. It requires a divalent metal cation cofactor.

Steps:
1. NADH + Dihydroxyacetone phosphate + Hydrogen Ion => NAD + Glycerol 3-phosphate; enzyme: Glycerol-3-phosphate dehydrogenase [NAD(+)], cytoplasmic (GPD1)
2. Palmityl-CoA + Glycerol 3-phosphate => Coenzyme A + LPA(16:0/0:0); enzyme: Dihydroxyacetone phosphate acyltransferase (GNPAT)
3. Clupanodonoyl-CoA + LPA(16:0/0:0) => Coenzyme A + PA(16:0/22:5(7Z,10Z,13Z,16Z,19Z)); enzyme: 1-acyl-sn-glycerol-3-phosphate acyltransferase delta (AGPAT4)
4. Transport: PA(16:0/22:5(7Z,10Z,13Z,16Z,19Z)) [Mitochondrial Outer Membrane] => PA(16:0/22:5(7Z,10Z,13Z,16Z,19Z)) [Mitochondrial Inner Membrane]
5. PA(16:0/22:5(7Z,10Z,13Z,16Z,19Z)) + Cytidine triphosphate => CDP-DG(16:0/22:5(7Z,10Z,13Z,16Z,19Z)) + Pyrophosphate; enzyme: Phosphatidate cytidylyltransferase 2 (CDS2); EC 2.7.7.41
6. CDP-DG(16:0/22:5(7Z,10Z,13Z,16Z,19Z)) + Glycerol 3-phosphate => Cytidine monophosphate + PGP(16:0/22:5(7Z,10Z,13Z,16Z,19Z)); enzyme: CDP-diacylglycerol--glycerol-3-phosphate 3-phosphatidyltransferase, mitochondrial (PGS1); EC 2.7.8.5
7. Water + PGP(16:0/22:5(7Z,10Z,13Z,16Z,19Z)) => PG(16:0/22:5(7Z,10Z,13Z,16Z,19Z)) + Phosphate; enzyme: Protein tyrosine phosphatase, mitochondrial 1 (PTPMT1)
8. CDP-DG(22:5(4Z,7Z,10Z,13Z,16Z)/18:1(9Z)) + PG(16:0/22:5(7Z,10Z,13Z,16Z,19Z)) => Cytidine monophosphate + CL(16:0/22:5(7Z,10Z,13Z,16Z,19Z)/22:5(4Z,7Z,10Z,13Z,16Z)/18:1(9Z)); enzyme: CRLS1 protein (CRLS1)

Linked pathways:
Glycolysis via Dihydroxyacetone phosphate

Proteins:
Glycerol-3-phosphate dehydrogenase [NAD(+)], cytoplasmic (GPD1, Q5EA88); Phosphatidate cytidylyltransferase 2 (CDS2, A0JNC1); Dihydroxyacetone phosphate acyltransferase (GNPAT, A4IF87); CDP-diacylglycerol--glycerol-3-phosphate 3-phosphatidyltransferase, mitochondrial (PGS1, Q2KJ28); CRLS1 protein (CRLS1, A5PJS7); Protein tyrosine phosphatase, mitochondrial 1 (PTPMT1, Q2NKZ7); 1-acyl-sn-glycerol-3-phosphate acyltransferase delta (AGPAT4, Q5E9R2)

Metabolites:
CDP-DG(16:0/22:5(7Z,10Z,13Z,16Z,19Z)); CDP-DG(22:5(4Z,7Z,10Z,13Z,16Z)/18:1(9Z)); CL(16:0/22:5(7Z,10Z,13Z,16Z,19Z)/22:5(4Z,7Z,10Z,13Z,16Z)/18:1(9Z)); Clupanodonoyl-CoA; Coenzyme A; Cytidine monophosphate; Cytidine triphosphate; Dihydroxyacetone phosphate; Glycerol 3-phosphate; Hydrogen Ion; LPA(16:0/0:0); NAD; NADH; PA(16:0/22:5(7Z,10Z,13Z,16Z,19Z)); PG(16:0/22:5(7Z,10Z,13Z,16Z,19Z)); PGP(16:0/22:5(7Z,10Z,13Z,16Z,19Z)); Palmityl-CoA; Phosphate; Pyrophosphate; Water